Vitamin B2 metabolism in Homo sapiens
Subsystem of Th1_SpecificModel_matlab (HelikarLab/COMO), a genome-scale metabolic model of Homo sapiens. It holds 4 reactions and 5 genes.

1. ACP1_FMN_, EC 3.1.3.2
   Flavin Mononucleotide + H2O -> Orthophosphate + Riboflavin  (cytoplasm)
   Genes: ACP1 or ACP3 or ACP6 or ACP5
   Note: INVALID ECO TERM: IFH

2. HMR_6511, EC 1.5.1.30
   FAD + H+ + NADPH -> FADH2 + NADP+  (cytoplasm)
   Genes: BLVRB

3. NTD5_a
   H2O + Nicotinamide Ribotide -> Orthophosphate + N-Ribosylnicotinamide  (cytoplasm)
   Note: taken from RBC model

4. RE3347C, EC 1.5.1.29
   FAD + H+ + NADH -> FADH2 + NAD+  (cytoplasm)